A KEGG organism pathway
Organism: Bacillus cereus ATCC 10987 (Prokaryotes > Bacteria > Bacilli > Bacillus)
Genes are placed on KEGG's reference pathway by orthology. The organism may not use every step.

Interactions and regulation (reference wiring, genes placed by orthology)
- Vancomycin is linked to BCE_2750 [vanSB] (relation type not given).
- BCE_2750 [vanSB] activates OmpR2/BCE_5173 [vanRB] by phosphorylation.
- OmpR2/BCE_5173 [vanRB] induces expression of BCE_5008 [vanY]/BCE_4641 [vanY]/BCE_2141 [vanY].

Genes
- BCE_2750: histidine kinase, putative [K18345; EC 2.7.13.3]
- OmpR2 (BCE_2749): transcription response regulator-like protein [K18344]
- BCE_5173: DNA-binding response regulator [K18344]
- BCE_0265: D-alanine--D-alanine ligase [K01921; EC 6.3.2.4]
- ddlB (BCE_2628): D-alanine--D-alanine ligase [K01921; EC 6.3.2.4]
- dal (BCE_0272): alanine racemase [K01775; EC 5.1.1.1]
- alr (BCE_2163): alanine racemase [K01775; EC 5.1.1.1]
- BCE_2244: UDP-N-acetylmuramoylalanyl-D-glutamyl-2,6-diaminopimelate--D-alanyl-D-alanyl ligase, degenerate [K01929; EC 6.3.2.10]
- murF (BCE_0266): UDP-N-acetylmuramoylalanyl-D-glutamyl-2,6-diaminopimelate--D-alanyl-D-alanyl ligase [K01929; EC 6.3.2.10]
- mraY (BCE_3959): phospho-N-acetylmuramoyl-pentapeptide-transferase [K01000; EC 2.7.8.13]
- murG (BCE_4331): UDP-N-acetylglucosamine--N-acetylmuramyl-(pentapeptide) pyrophosphoryl-undecaprenol N-acetylglucosamine transferase [K02563; EC 2.4.1.227]
- murG (BCE_3956): UDP-N-acetylglucosamine--N-acetylmuramyl-(pentapeptide) pyrophosphoryl-undecaprenol N-acetylglucosamine transferase [K02563; EC 2.4.1.227]
- BCE_5008: D-alanyl-D-alanine carboxypeptidase family protein [K07260; EC 3.4.17.14]
- BCE_4641: D-alanyl-D-alanine carboxypeptidase family protein [K07260; EC 3.4.17.14]
- BCE_2141: D-alanyl-D-alanine carboxypeptidase family protein [K07260; EC 3.4.17.14]

The pathway described above: Vancomycin resistance - Bacillus cereus ATCC 10987
KEGG pathway bca01502
Class: Human Diseases > Drug resistance: antimicrobial
